Roseibacterium-elongatum (paromita98/RECONSTRUCTION-OF-GENOME-SCALE-METABOLIC-MODEL): purine deoxyribonucleosides degradation II
Organism: Roseicyclus elongatus
13 reactions and 2 genes.

- H2O + H+ + Adenosine => NH3 + Inosine in the cytosol. Adenosine aminohydrolase (EC 3.5.4.4), no gene assigned. KEGG R01560; MetaNetX MNXR95432.
- Phosphate + Inosine <=> Ribose 1-phosphate + HYXN in the cytosol. inosine:phosphate alpha-D-ribosyltransferase (EC 2.4.2.1), encoded by NZ_CP004372_1_1656373_1657062. KEGG R01863; MetaNetX MNXR103347.
- Phosphate + Deoxyinosine <=> HYXN + deoxyribose-1-phosphate in the cytosol. Deoxyinosine:orthophosphate ribosyltransferase (EC 2.4.2.2, 2.4.2.4), encoded by NZ_CP004372_1_1656373_1657062 or NZ_CP004372_1_3514472_3513186. KEGG R02748; MetaNetX MNXR103348.
- Phosphate + Deoxyguanosine <=> Guanine + deoxyribose-1-phosphate in the cytosol. Deoxyguanosine:orthophosphate ribosyltransferase (EC 2.4.2.2, 2.4.2.4), encoded by NZ_CP004372_1_1656373_1657062 or NZ_CP004372_1_3514472_3513186. KEGG R01969; MetaNetX MNXR103346.
- Phosphate + Guanosine <=> Ribose 1-phosphate + Guanine in the cytosol. guanosine:phosphate alpha-D-ribosyltransferase (EC 2.4.2.1), encoded by NZ_CP004372_1_1656373_1657062. KEGG R02147; MetaNetX MNXR103345.
- Phosphate + Adenosine <=> Adenine + Ribose 1-phosphate in the cytosol. Adenosine:phosphate alpha-D-ribosyltransferase (EC 2.4.2.1), encoded by NZ_CP004372_1_1656373_1657062. KEGG R01561; MetaNetX MNXR103343.
- Phosphate + Deoxyadenosine <=> Adenine + deoxyribose-1-phosphate in the cytosol. Deoxyadenosine:orthophosphate ribosyltransferase (EC 2.4.2.1), encoded by NZ_CP004372_1_1656373_1657062. KEGG R02557; MetaNetX MNXR103344.
- Phosphate + Deoxyuridine <=> Uracil + deoxyribose-1-phosphate in the cytosol. deoxyuridine:orthophosphate 2-deoxy-D-ribosyltransferase (EC 2.4.2.2, 2.4.2.4), encoded by NZ_CP004372_1_1656373_1657062 or NZ_CP004372_1_3514472_3513186. KEGG R02484; MetaNetX MNXR97818.
- Phosphate + Nebularine <=> Ribose 1-phosphate + Purine in the cytosol. purine-nucleoside:phosphate ribosyltransferase (EC 2.4.2.1), encoded by NZ_CP004372_1_1656373_1657062. KEGG R08368; MetaNetX MNXR103350.
- Phosphate + N-Ribosylnicotinamide => H+ + Nicotinamide + Ribose 1-phosphate in the cytosol. N-Ribosylnicotinamide:orthophosphate ribosyltransferase (EC 2.4.2.1), encoded by NZ_CP004372_1_1656373_1657062. KEGG R02294; MetaNetX MNXR103048.
- Phosphate + Nicotinate D-ribonucleoside => H+ + Ribose 1-phosphate + Niacin in the cytosol. Nicotinate D-ribonucleoside:orthophosphate ribosyltransferase (EC 2.4.2.1), encoded by NZ_CP004372_1_1656373_1657062. KEGG R02295; MetaNetX MNXR102011.
- Phosphate + Xanthosine => Ribose 1-phosphate + XAN in the cytosol. Xanthosine:orthophosphate ribosyltransferase (EC 2.4.2.1), encoded by NZ_CP004372_1_1656373_1657062. KEGG R02297; MetaNetX MNXR103349.
- H2O + H+ + Deoxyadenosine => NH3 + Deoxyinosine in the cytosol. Deoxyadenosine aminohydrolase (EC 3.5.4.4), no gene assigned. KEGG R02556; MetaNetX MNXR97076.